C5-BRANCHED DIBASIC ACID METABOLISM in an organism or community that the file does not name
Subsystem of reduced_model_S23 (LewisLabUCSD/iCHO3K), a genome-scale metabolic model of an organism or community that the file does not name. It holds 6 reactions and 4 genes.

1. Itaconate--CoA ligase (GDP-forming), mitochondrial, EC 6.2.1.4
   CoA + gtp c10h12n5o14p3 + itaconate c5h4o4 <=> phosphate + gdp c10h12n5o11p2 + itaconyl coa c26h35n7o19p3s  (mitochondrion)
   Genes: Suclg1 and Suclg2

2. L-Citramalyl-CoA hydro-lyase, mitochondrial, EC 4.2.1.56
   h2o + itaconyl coa c26h35n7o19p3s <=> (3s)-citramalyl-coa(5-); 2-hydroxy-2-methyl-butanedioyl - coa  (mitochondrion)
   Genes: Clybl

3. L-Citramalyl-CoA pyruvate-lyase, EC 4.1.3.25
   (3s)-citramalyl-coa(5-); 2-hydroxy-2-methyl-butanedioyl - coa => pyruvate + acetyl-coa  (mitochondrion)
   Genes: Clybl

4. Itaconate--CoA ligase (ADP-forming), mitochondrial, EC 6.2.1.5
   CoA + atp c10h12n5o13p3 + itaconate c5h4o4 <=> adp c10h12n5o10p2 + phosphate + itaconyl coa c26h35n7o19p3s  (mitochondrion)
   Genes: Suclg1 and Sucla2

5. mesaconate--CoA ligase (ADP-forming), mitochondrial
   CoA + atp c10h12n5o13p3 + mesaconate;(e)-2-methyl-2-butenedioic acid <=> adp c10h12n5o10p2 + phosphate + mesaconyl-coa  (mitochondrion)
   Genes: Suclg1 and Sucla2

6. mesaconate--CoA ligase (GDP-forming)
   CoA + gtp c10h12n5o14p3 + mesaconate;(e)-2-methyl-2-butenedioic acid <=> phosphate + gdp c10h12n5o11p2 + mesaconyl-coa  (mitochondrion)
   Genes: Suclg1 and Suclg2